Fatty acid activation in an organism or community that the file does not name
Subsystem of SRR9274680.asm1 (Gibbons-Lab/2021_microbiome_course_data), a genome-scale metabolic model of an organism or community that the file does not name. It holds 7 reactions and 6 genes.
The model file names no subsystems; reactions are grouped by the subsystem or pathway that their identifiers have in BiGG, VMH, KEGG or MetaCyc, so a group may be only a fragment of its pathway.

- ATP + CoA + Hexadecanoate (n-C16:0) -> AMP + Palmitoyl-CoA (n-C16:0CoA) + Diphosphate in the cytosol. Fatty acid  CoA ligase  hexadecanoate (EC 6.2.1.3), encoded by k141_11_51 or k141_32_76 or k141_41_166 or k141_48_50 or k141_77_4. Rhea 30751, 30752; KEGG R01280; MetaNetX MNXR99153.
- ATP + CoA + Hexadecenoate (n-C16:1) -> AMP + Hexadecenoyl-CoA (n-C16:1CoA) + Diphosphate in the cytosol. Fatty acid  CoA ligase  hexadecenoate, encoded by k141_11_51 or k141_32_76 or k141_41_166 or k141_48_50 or k141_77_4. MetaNetX MNXR99156.
- ATP + CoA + Octadecanoate (n-C18:0) -> AMP + Diphosphate + Stearoyl-CoA (n-C18:0CoA) in the cytosol. Fatty acid  CoA ligase  octadecanoate (EC 6.2.1.3), encoded by k141_11_51 or k141_32_76 or k141_41_166 or k141_48_50 or k141_77_4. Rhea 33615, 33616; MetaNetX MNXR99164.
- ATP + CoA + Octadecenoate (n-C18:1) -> AMP + Octadecenoyl-CoA (n-C18:1CoA) + Diphosphate in the cytosol. Fatty acid  CoA ligase  octadecenoate, encoded by k141_11_51 or k141_32_76 or k141_41_166 or k141_48_50 or k141_65_125 or k141_77_4. MetaNetX MNXR99168.
- ATP + CoA + Vaccenic acid -> AMP + Diphosphate + Vaccenyl coenzyme A in the cytosol. Fatty-acid--CoA ligase, encoded by k141_11_51 or k141_41_166. MetaNetX MNXR99170.
- ATP + CoA + Linoleic acid (all cis C18:2) n-6 -> AMP + Linoleic coenzyme A + Diphosphate in the cytosol. Linoleic acid:CoA ligase (AMP-forming) (EC 6.2.1.3), encoded by k141_11_51 or k141_32_76 or k141_41_166 or k141_48_50 or k141_77_4. Rhea 33651, 33652; MetaNetX MNXR99175.
- ATP + CoA + Octanoate (n-C8:0) -> AMP + Octanoyl-CoA (n-C8:0CoA) + Diphosphate in the cytosol. Fatty-acid--CoA ligase (octanoate) (EC 6.2.1.3), encoded by k141_11_51 or k141_32_76 or k141_41_166 or k141_48_50 or k141_77_4. Rhea 33631, 33632; MetaNetX MNXR99205.